One subsystem of AGORA2 Kluyvera cryocrescens L2, a genome-scale metabolic model of Kluyvera cryocrescens L2, version 2.01: 30 reactions and 32 genes.
Reactions are grouped by the subsystem they have in other AGORA2 strains.

1. 5-deoxyadenosine nuclosidase
   5-Deoxyadenosine + Water → 5-deoxyribose + Adenine  (cytoplasm)

2. acetylglutamate kinase, EC 2.7.2.8
   N-acetyl-L-glutamate(2-) + ATP → N-acetyl-L-gamma-glutamyl phosphate(3-) + ADP  (cytoplasm)
   Genes: KP80_RS21880

3. Trans-aconitate methyltransferase, EC 2.1.1.144
   trans-Aconitate + S-Adenosyl-L-methionine → E-3-carboxy-2-pentenedioate 6-methyl ester + S-Adenosyl-L-homocysteine  (cytoplasm)
   Genes: KP80_RS10010

4. acetylornithine transaminase, EC 2.6.1.11
   N(2)-acetyl-L-ornithine + 2-Oxoglutarate ⇌ 2-acetamido-5-oxopentanoate + L-glutamate  (cytoplasm)
   Genes: KP80_RS06630

5. glutamate 5-kinase, EC 2.7.2.11
   ATP + L-glutamate → ADP + L-Glutamate 5-phosphate  (cytoplasm)
   Genes: KP80_RS14550

6. Glutamate-5-semialdehyde dehydrogenase, reversible, EC 1.2.1.41
   L-Glutamate 5-phosphate + proton + Nicotinamide adenine dinucleotide phosphate - reduced ⇌ L-Glutamate 5-semialdehyde + Nicotinamide adenine dinucleotide phosphate + hydrogenphosphate  (cytoplasm)
   Genes: KP80_RS14555

7. allophanate hydrolase, EC 3.5.1.54
   Allophanate + Water + 3 proton → 2 Carbon dioxide + 2 Ammonium  (cytoplasm)
   Genes: KP80_RS19895 or (KP80_RS17155 and KP80_RS17150)

8. amidase, EC 3.5.1.4
   4-Guanidinobutanamide + Water → 4-Guanidinobutanoate + Ammonium  (cytoplasm)
   Genes: KP80_RS14455 or KP80_RS16815

9. amidase, EC 3.5.1.4
   Water + 2-Phenylacetamide → Ammonium + phenylacetate  (cytoplasm)
   Genes: KP80_RS16815 or KP80_RS14455

10. amidase, EC 3.5.1.4
   Acetamide + Water → Acetate + Ammonium  (cytoplasm)
   Genes: KP80_RS16815 or KP80_RS14455

11. amidase, EC 3.5.1.4
   Acrylamide + Water → acrylate + Ammonium  (cytoplasm)
   Genes: KP80_RS14455 or KP80_RS16815

12. arginine decarboxylase, EC 4.1.1.19
   L-arginine + proton → agmatinium(2+) + Carbon dioxide  (cytoplasm)
   Genes: KP80_RS13380 or KP80_RS02225

13. agmatinase, EC 3.5.3.11
   agmatinium(2+) + Water → Putrescine + Urea  (cytoplasm)
   Genes: KP80_RS02230

14. Arginine succinyltransferase, EC 2.3.1.109
   L-arginine + Succinyl-CoA → Coenzyme A + proton + N2-Succinyl-L-arginine  (cytoplasm)
   Genes: KP80_RS00950

15. Succinylarginine dihydrolase, EC 2.6.1.69
   2 Water + 2 proton + N2-Succinyl-L-arginine → Carbon dioxide + 2 Ammonium + N2-Succinyl-L-ornithine  (cytoplasm)
   Genes: KP80_RS00940

16. Succinylornithine transaminase, EC 2.6.1.81
   2-Oxoglutarate + N2-Succinyl-L-ornithine → L-glutamate + N2-Succinyl-L-glutamate 5-semialdehyde  (cytoplasm)
   Genes: KP80_RS00955

17. Succinylglutamic semialdehyde dehydrogenase, EC 1.2.1.71
   Water + Nicotinamide adenine dinucleotide + N2-Succinyl-L-glutamate 5-semialdehyde → 2 proton + Nicotinamide adenine dinucleotide - reduced + N2-Succinyl-L-glutamate  (cytoplasm)
   Genes: KP80_RS00945

18. Succinylglutamate desuccinylase, EC 3.5.1.96
   Water + N2-Succinyl-L-glutamate → L-glutamate + Succinate  (cytoplasm)
   Genes: KP80_RS00935

19. Carbamate kinase
   ATP + Carbon dioxide + Ammonium → ADP + Carbamoyl phosphate + 2 proton  (cytoplasm)
   Genes: KP80_RS15970

20. L-Erythro-4-Hydroxyglutamate:2-Oxoglutarate Aminotransferase, EC 2.6.1.1
   2-Oxoglutarate + erythro-4-hydroxy-L-glutamate(1-) → 4-hydroxy-2-oxoglutarate(2-) + L-glutamate  (cytoplasm)
   Genes: KP80_RS11365 or KP80_RS11775 or KP80_RS11835 or KP80_RS10340 or KP80_RS12885 or KP80_RS01980

21. 2-dehydro-3-deoxy-phosphogluconate aldolase, EC 4.1.2.14
   4-hydroxy-2-oxoglutarate(2-) ⇌ glyoxylate + Pyruvate  (cytoplasm)
   Genes: (KP80_RS09695 or KP80_RS04675) and KP80_RS09695

22. methylthioadenosine nucleosidase, EC 3.2.2.16
   5-Methylthioadenosine + Water → 5-Methylthio-D-ribose + Adenine  (cytoplasm)
   Genes: KP80_RS20005 and KP80_RS20005

23. L-ProlineNADP+ 5-oxidoreductase, EC 1.5.1.2
   Nicotinamide adenine dinucleotide phosphate + L-proline ⇌ 1-Pyrroline-5-carboxylate + 2 proton + Nicotinamide adenine dinucleotide phosphate - reduced  (cytoplasm)
   Genes: KP80_RS12285

24. L-ProlineNAD+ 5-Oxidoreductase, EC 1.5.1.2, 1.5.99.8
   Nicotinamide adenine dinucleotide + L-proline → 1-Pyrroline-5-carboxylate + 2 proton + Nicotinamide adenine dinucleotide - reduced  (cytoplasm)
   Genes: KP80_RS12285

25. Proline Dehydrogenase, EC 1.5.-.-, 1.5.99.8
   Flavin adenine dinucleotide oxidized + L-proline → 1-Pyrroline-5-carboxylate + Flavin adenine dinucleotide reduced + proton  (cytoplasm)
   Genes: KP80_RS21115

26. Proline dehydrogenase (trans-4-Hydroxy-L-proline), EC 1.5.99.8
   trans-4-hydroxy-L-proline + Flavin adenine dinucleotide oxidized ⇌ L-1-Pyrroline-3-hydroxy-5-carboxylate + Flavin adenine dinucleotide reduced + proton  (cytoplasm)
   Genes: KP80_RS21115

27. Glutathionylspermidine amidase, EC 3.5.1.78
   Glutathionylspermidine + Water → Reduced glutathione + Spermidine  (cytoplasm)
   Genes: KP80_RS01975

28. Glutathionylspermidine synthetase, EC 6.3.1.8
   ATP + Reduced glutathione + Spermidine → ADP + Glutathionylspermidine + proton + hydrogenphosphate  (cytoplasm)
   Genes: KP80_RS01975

29. Spermidine acetyltransferase, EC 2.3.1.57
   Acetyl-CoA + Spermidine → N(1)-acetylspermidinium(2+) + Coenzyme A + proton  (cytoplasm)
   Genes: KP80_RS18975

30. Spermidine acetyltransferase (N8), EC 2.3.1.57, 2.6.1.29
   Acetyl-CoA + Spermidine → Coenzyme A + proton + N(8)-acetylspermidinium(2+)  (cytoplasm)
   Genes: KP80_RS18975

Genes: KP80_RS21880, KP80_RS10010, KP80_RS06630, KP80_RS02230, KP80_RS19895, KP80_RS17155, KP80_RS17150, KP80_RS14455, KP80_RS16815, KP80_RS13380, KP80_RS02225, KP80_RS00950, KP80_RS15970, KP80_RS09695, KP80_RS04675, KP80_RS11365, KP80_RS11775, KP80_RS11835, KP80_RS10340, KP80_RS12885, KP80_RS01980, KP80_RS14555, KP80_RS14550, KP80_RS01975, KP80_RS20005, KP80_RS12285, KP80_RS21115, KP80_RS00940, KP80_RS00935, KP80_RS00945, KP80_RS00955, KP80_RS18975

Subsystem: Arginine and proline metabolism